Pathway: Carbon fixation pathways in prokaryotes - Xanthomonas oryzae pv. oryzicola CFBP7342
KEGG pathway xoz00720
Organism: Xanthomonas oryzae pv. oryzicola CFBP7342 (Prokaryotes > Bacteria > other Gammaproteobacteria > Xanthomonas)
The steps and any description are KEGG's general ones. This genome's genes are matched to them by orthology.
Only part of this genome's gene assignments is listed here.
Class: Metabolism > Energy metabolism

Carbon fixation is an important pathway for autotrophs living in various environments. Plants and cyanobacteria fix CO2 as organic compounds using solar energy mainly by the reductive pentose phosphate cycle (also called Calvin cycle, Calvin-Benson cycle, or Calvin-Benson-Bassham cycle). There are, at least, five additional carbon fixation pathways known to exist in autotrophic bacteria and archaea, which differ in reducing compounds, energy source, and oxygen sensitivity of enzymes. (i) The reductive citric acid cycle (Arnon-Buchanan cycle) is found in microaerophiles and anaerobes, such as green sulfur bacteria. In one complete turn of this cycle, four molecules of CO2 are fixed by the enzymes that are sensitive to oxygen, resulting in the production of one molecule of oxaloacetate, which is itself an intermediate of the cycle. (ii) The reductive acetyl-CoA pathway (Wood-Ljungdahl pathway) is found in strictly anaerobic bacteria and archaea (Proteobacteria, Planctomycetes, Spirochaetes, and Euryarchaeota), some of which are methane-forming. A bifunctional enzyme, carbon monoxide dehydrogenase/acetyl-CoA synthase, catalyzes the reactions from CO2 to CO and from CO2 to a methyl group, and then to generate acetyl-CoA. (iii) The 3-hydroxypropionate bicycle is found in some green non-sulphur bacteria of the family Chloroflexaceae. In one complete turn of this bicycle, three molecules of bicarbonate are converted into one molecule of pyruvate. In addition, this bicycle provides the secondary benefit of useful intermediates for biosynthesis: acetyl-CoA, glyoxylate, and succinyl-CoA. (iv) The hydroxypropionate-hydroxybutyrate cycle is found in aerobic Crenarchaeota, Acidianus, Metallosphaera, and Sulfolobales. Some of the intermediates and the carboxylation reactions are the same as in the 3-hydroxypropionate bicycle. One complete turn of this cycle generates two molecules of acetyl-CoA, one of which is reutilized in the the cycle and the other is removed for cell material biosynthesis. (v) The dicarboxylate-hydroxybutyrate cycle was named after its intermediates: succinate (a kind of dicarboxylate) and hydroxybutyrate. This cycle has been found only in Ignicoccus hospitals, a strictly anaerobic hyperthermophilic archaea. Recent genome study suggests that this cycle may exist in Desulfurococcales (to which Ignicoccus belongs) and Thermoproteales (a taxon close to the origin of archaea). The first half of the cycle, from acetyl-CoA to succinate-CoA, corresponds to the reductive citric acid cycle and the latter half of the cycle, from succinate-CoA to two molecules of acetyl-CoA, corresponds to the hydroxypropionate-hydroxybutyrate cycle.

## Reductive citrate cycle (Arnon-Buchanan cycle) (module M00173, partly present)
1. Acetyl-CoA => Pyruvate. Reaction R01196 or R10866.
2. Pyruvate => Phosphoenolpyruvate. ATP + Pyruvate + H2O <=> AMP + Phosphoenolpyruvate + Orthophosphate (R00199, EC 2.7.9.2). Catalysed by pyruvate, water dikinase: BE73_12865.
3. Phosphoenolpyruvate => Oxaloacetate. Orthophosphate + Oxaloacetate <=> H2O + Phosphoenolpyruvate + CO2 (R00345, EC 4.1.1.31). Catalysed by phosphoenolpyruvate carboxylase: BE73_20020.
4. Oxaloacetate => (S)-Malate. (S)-Malate + NAD+ <=> Oxaloacetate + NADH + H+ (R00342, EC 1.1.1.37). Catalysed by malate dehydrogenase: BE73_19095.
5. (S)-Malate <=> Fumarate. (S)-Malate <=> Fumarate + H2O (R01082, EC 4.2.1.2). Catalysed by fumarate hydratase, class I: BE73_07665; fumarate hydratase, class II: aspA (BE73_08260).
6. Fumarate <=> Succinate. Quinone + Succinate <=> Hydroquinone + Fumarate (R02164, EC 1.3.5.1). Catalysed by succinate dehydrogenase flavoprotein subunit: BE73_12620; succinate dehydrogenase iron-sulfur subunit: BE73_12610.
7. Succinate => Succinyl-CoA. ATP + Succinate + CoA <=> ADP + Orthophosphate + Succinyl-CoA (R00405, EC 6.2.1.5). Catalysed by succinyl-CoA synthetase alpha subunit: BE73_05040; succinyl-CoA synthetase beta subunit: sucC (BE73_05035).
8. Succinyl-CoA => 2-Oxoglutarate. Reaction R01197.
9. 2-Oxoglutarate => Isocitrate. Isocitrate + NADP+ <=> 2-Oxoglutarate + CO2 + NADPH + H+ (R00267, EC 1.1.1.42). Catalysed by isocitrate dehydrogenase: BE73_21450.
10. Isocitrate => cis-Aconitate. Isocitrate <=> cis-Aconitate + H2O (R01900, EC 4.2.1.3). Catalysed by aconitate hydratase 2 / 2-methylisocitrate dehydratase: BE73_10810; aconitate hydratase A / 2-methylisocitrate dehydratase: acnA (BE73_10795).
11. cis-Aconitate => Citrate. Citrate <=> cis-Aconitate + H2O (R01325, EC 4.2.1.3). Catalysed by aconitate hydratase 2 / 2-methylisocitrate dehydratase: BE73_10810; aconitate hydratase A / 2-methylisocitrate dehydratase: acnA.
12. Citrate => (3S)-Citryl-CoA. Reaction R01322.
13. (3S)-Citryl-CoA => Oxaloacetate + Acetyl-CoA. Reaction R00354.

## Further reactions
- Acetyl-CoA => Malonyl-CoA. ATP + Acetyl-CoA + HCO3- <=> ADP + Orthophosphate + Malonyl-CoA (R00742, EC 6.4.1.2). Catalysed by acetyl-CoA carboxylase, biotin carboxylase subunit: BE73_02655; acetyl-CoA carboxylase carboxyl transferase subunit alpha: BE73_07320; acetyl-CoA carboxylase carboxyl transferase subunit beta: BE73_14610.
- Acetoacetyl-CoA => Acetyl-CoA. 2 Acetyl-CoA <=> CoA + Acetoacetyl-CoA (R00238, EC 2.3.1.9). Catalysed by acetyl-CoA C-acetyltransferase: BE73_07005, BE73_22880.
- 10-Formyltetrahydrofolate => 5,10-Methenyltetrahydrofolate. 5,10-Methenyltetrahydrofolate + H2O <=> 10-Formyltetrahydrofolate + H+ (R01655, EC 3.5.4.9). Catalysed by methylenetetrahydrofolate dehydrogenase (NADP+) / methenyltetrahydrofolate cyclohydrolase: BE73_12970.
- 5,10-Methenyltetrahydrofolate => 5,10-Methylenetetrahydrofolate. 5,10-Methylenetetrahydrofolate + NADP+ <=> 5,10-Methenyltetrahydrofolate + NADPH (R01220, EC 1.5.1.5). Catalysed by methylenetetrahydrofolate dehydrogenase (NADP+) / methenyltetrahydrofolate cyclohydrolase: BE73_12970.
- 5,10-Methylenetetrahydrofolate => 5-Methyltetrahydrofolate. 5-Methyltetrahydrofolate + NAD+ <=> 5,10-Methylenetetrahydrofolate + NADH + H+ (R07168, EC 1.5.1.54). Catalysed by methylenetetrahydrofolate reductase (NADH): BE73_01655, BE73_20100.
- 5-Methyltetrahydrofolate => Tetrahydrofolate. 5-Methyltetrahydrofolate + Co(I) corrinoid protein + H+ <=> Methyl-Co(III) corrinoid protein + Tetrahydrofolate (R02289, EC 2.1.1.258). Catalysed by 5-methyltetrahydrofolate corrinoid/iron sulfur protein methyltransferase: BE73_08365.
- CO + 5-Methyltetrahydrofolate => Acetyl-CoA + Tetrahydrofolate. Tetrahydrofolate + Acetyl-CoA <=> 5-Methyltetrahydrofolate + CoA + CO (R10243, EC 2.1.1.258). Catalysed by 5-methyltetrahydrofolate corrinoid/iron sulfur protein methyltransferase: BE73_08365.
- Acetate => Acetyl-CoA. ATP + Acetate + CoA <=> AMP + Diphosphate + Acetyl-CoA (R00235, EC 6.2.1.1). Catalysed by acetyl-CoA synthetase: BE73_22570.
